Jerby2010_Liver_Metabolism (synthetichealth/synthea): Reactions with no subsystem
Organism: Homo sapiens
247 reactions.

1. glycogen, structure 2 (glycogenin-1,6-{7[1,4-Glc], 4[1,4-Glc]}) exchange
   glycogen, structure 2 (glycogenin-1,6-{7[1,4-Glc], 4[1,4-Glc]}) <=> 13-cis-retnglc  (extracellular)

2. tetracosatetraenoic acid n-6 exchange
   tetracosatetraenoic acid n-6 <=> 1 acyl phosphoglycerol  (extracellular)

3. docosa-4,7,10,13,16-pentaenoic acid (n-6) exchange
   docosa-4,7,10,13,16-pentaenoic acid (n-6) <=> 1 Methylnicotinamide C7H9N2O  (extracellular)

4. 7-alpha,27-Dihydroxycholesterol exchange
   7-alpha,27-Dihydroxycholesterol <=> 2,4 dihydroxy nitrophenol  (extracellular)

5. Pyridoxine exchange
   Pyridoxine <=> 2-Methylcitrate  (extracellular)

6. Taurocholic acid exchange
   taurocholic acid <=> 3,4-Dihydroxyphenylethyleneglycol  (extracellular)

7. myo-Inositol exchange
   myo-Inositol <=> 3aib  (extracellular)

8. Vitamin D3 exchange
   Vitamin D3 <=> 3-Methylimidazoleacetic acid  (extracellular)

9. dihomo-gamma-linolenic acid (n-6) exchange
   dihomo-gamma-linolenic acid (n-6) <=> 4hdebrisoquine c  (extracellular)

10. hexacosanoate (n-C26:0) exchange
   hexacosanoate (n-C26:0) <=> 4-Hydroxyphenylacetate  (extracellular)

11. L-Arginine exchange
   L-Arginine <=> 4mtolbutamide c  (extracellular)

12. keratan sulfate I exchange
   keratan sulfate I <=> 4nph  (extracellular)

13. hydroxylated ebastine exchange
   hydroxylated ebastine <=> 4-Nitrophenyl sulfate  (extracellular)

14. Superoxide anion exchange
   Superoxide anion <=> 4-Pyridoxate  (extracellular)

15. debrisoquine exchange
   Debrisoquine c <=> 5dhf  (extracellular)

16. Ethanol exchange
   Ethanol <=> 5-Formyltetrahydrofolate  (extracellular)

17. Sphingosine 1-phosphate exchange
   Sphingosine 1-phosphate <=> 5homeprazole c  (extracellular)

18. Deoxyadenosine exchange
   Deoxyadenosine <=> 5-Methyltetrahydrofolate  (extracellular)

19. lysophosphatidylcholine (homo sapiens) exchange
   lysophosphatidylcholine (homo sapiens) <=> 5thf  (extracellular)

20. Estrone 3-sulfate exchange
   Estrone 3-sulfate <=> Lcystin  (extracellular)

21. 13-cis-retinoyl glucuronide exchange
   13-cis-retinoyl glucuronide <=> R total 2 position  (extracellular)

22. Metanephrine exchange
   Metanephrine <=> R total 3 position  (extracellular)

23. coumarin exchange
   Coumarin; 2H-1-Benzopyran-2-one <=> Rtotal c  (extracellular)

24. paclitaxel exchange
   paclitaxel <=> abt  (extracellular)

25. dTTP demand
   dTTP [mitochondrion] => ac [extracellular]

26. estrone glucuronide exchange
   estrone glucuronide <=> acac  (extracellular)

27. Thiamin exchange
   Thiamin <=> Acetaldehyde  (extracellular)

28. D-Mannose exchange
   D-Mannose <=> Acetone  (extracellular)

29. Pyridoxamine exchange
   Pyridoxamine <=> ach  (extracellular)

30. Reduced glutathione exchange
   Reduced glutathione <=> ade  (extracellular)

31. D-Fructose exchange
   D-Fructose <=> ADP C10H12N5O10P2  (extracellular)

32. 4-Hydroxyphenylacetate exchange
   4-Hydroxyphenylacetate <=> ADPribose 2'-phosphate  (extracellular)

33. Thiosulfate exchange
   Thiosulfate <=> ADPribose C15H21N5O14P2  (extracellular)

34. starch, structure 1 (1,6-{7[1,4-Glc], 4[1,4-Glc]}) exchange
   starch, structure 1 (1,6-{7[1,4-Glc], 4[1,4-Glc]}) <=> adrn  (extracellular)

35. Ammonia exchange
   Ammonium <=> Adrenaline  (extracellular)

36. linoleic acid (all cis C18:2) exchange
   linoleic acid (all cis C18:2) n-6 <=> Aflatoxin c  (extracellular)

37. starch, structure 2 (1,6-{2[1,4-Glc], [1,4-Glc]}) exchange
   starch, structure 2 (1,6-{2[1,4-Glc], [1,4-Glc]}) <=> 1-alkyl 2-lysoglycerol 3-phosphocholine  (extracellular)

38. R total 3 position exchange
   R total 3 position <=> ala-D  (extracellular)

39. alpha-N-Phenylacetyl-L-glutamine exchange
   alpha-N-Phenylacetyl-L-glutamine <=> ala-L  (extracellular)

40. Bilirubin monoglucuronide exchange
   Bilirubin monoglucuronide <=> Antipyrene c  (extracellular)

41. UTP exchange
   UTP <=> Arachidic acid  (extracellular)

42. heptadecanoate exchange
   heptadecanoate <=> Arachidonic acid  (extracellular)

43. Adrenaline exchange
   Adrenaline <=> arg-L  (extracellular)

44. naphthalene epoxide exchange
   naphthalene epoxide <=> ascb-L  (extracellular)

45. sphingosylphosphorylcholine (homo sapiens) exchange
   sphingosylphosphorylcholine (homo sapiens) <=> asn-L  (extracellular)

46. hyaluronan biosynthesis, precursor 1 exchange
   hyaluronan biosynthesis, precursor 1 <=> asp-L  (extracellular)

47. 1-alkyl 2-acteylglycerol 3-phosphocholine (homo sapiens) exchange
   1-alkyl 2-acteylglycerol 3-phosphocholine (homo sapiens) <=> ATP C10H12N5O13P3  (extracellular)

48. gamma-linolenic acid exchange
   gamma-linolenic acid <=> Alpha-Tocopherol  (extracellular)

49. Choline exchange
   Choline <=> Alpha-Tocopherol  (extracellular)

50. Serotonin exchange
   Serotonin <=> bhb  (extracellular)

51. D-lactate exchange
   D-Lactate <=> Bilirubin monoglucuronide  (extracellular)

52. 5 hydroxy omeprazole exchange
   5 hydroxy omeprazole <=> Bilirubin cytosol  (extracellular)

53. 3-Methylimidazoleacetic acid exchange
   3-Methylimidazoleacetic acid <=> Biocyt c  (extracellular)

54. Retinoate exchange
   Retinoate <=> btn  (extracellular)

55. (R)-3-Hydroxybutanoate transport via H+ symport
   (R)-3-Hydroxybutanoate <=> Butyrate (n-C4:0)  (extracellular)

56. Uridine exchange
   Uridine <=> caro  (extracellular)

57. Nitric oxide exchange
   Nitric oxide <=> (-)-trans-carveol  (extracellular)

58. L-Leucine exchange
   L-Leucine <=> chol  (extracellular)

59. adp exchange
   ADP <=> Chsterol c  (extracellular)

60. clupanodonic acid (docosapentaenoic (n-3)) exchange
   clupanodonic acid <=> Clupanodonic acid  (extracellular)

61. L-Lactate exchange
   L-Lactate <=> CMP C9H12N3O8P  (extracellular)

62. Deoxycytidine exchange
   Deoxycytidine <=> CO2  (extracellular)

63. D-Glucose exchange
   D-Glucose <=> Carbon monoxide  (extracellular)

64. glycochenodeoxycholate exchange
   glycochenodeoxycholate <=> Coumarin; 2H-1-Benzopyran-2-one  (extracellular)

65. L-Phenylalanine exchange
   L-Phenylalanine <=> Creatine cytosol  (extracellular)

66. CO2 exchange
   CO2 <=> Cervonic acid, C22:6 n-3  (extracellular)

67. keratan sulfate I, degradation product 1 exchange
   keratan sulfate I, degradation product 1 <=> cyan  (extracellular)

68. Acetate exchange
   Acetate <=> cys-L  (extracellular)

69. 2,4 dihydroxy nitrophenol exchange
   2,4 dihydroxy nitrophenol <=> dad-2  (extracellular)

70. L-Cystine exchange
   L-Cystine <=> DATP C10H12N5O12P3  (extracellular)

71. 4-Nitrophenol exchange
   4-Nitrophenol <=> DATP C10H12N5O12P3  (extracellular)

72. pentaglutamyl folate (DHF) exchange
   pentaglutamyl folate (DHF) <=> Docosa-4,7,10,13,16-pentaenoic acid (n-6)  (extracellular)

73. 2-Methylcitrate exchange
   2-Methylcitrate <=> DCTP C9H12N3O13P3  (extracellular)

74. Urea exchange
   Urea <=> dcyt  (extracellular)

75. methanol exchange
   Methanol <=> Debrisoquine c  (extracellular)

76. nC20:4 exchange
   arachidonic acid <=> Chenodeoxyglycocholate  (extracellular)

77. Biotin exchange
   Biotin <=> DGTP C10H12N5O13P3  (extracellular)

78. Nicotinamide adenine dinucleotide phosphate exchange
   NADP+ <=> Dehydroascorbate  (extracellular)

79. L-Cysteine exchange
   L-Cysteine <=> dhf  (extracellular)

80. de-Fuc form of PA6 exchange
   de-Fuc form of PA6 <=> din  (extracellular)

81. octadecenoate (n-C18:1) exchange
   octadecenoate (n-C18:1) <=> Dihomo-gamma-linolenic acid (n-6)  (extracellular)

82. DM kdn(c)
   2-keto-3-deoxy-D-glycero-D-galactononic acid [cytoplasm] => Dmantipyrine c [extracellular]

83. triacylglycerol (homo sapiens) exchange
   triacylglycerol (homo sapiens) <=> Dopamine 3-O-sulfate  (extracellular)

84. 4 hydroxy tolbutamide exchange
   4 hydroxy tolbutamide <=> Deoxyribose C5H10O4  (extracellular)

85. Chenodeoxyglycocholate exchange
   Chenodeoxyglycocholate <=> DTTP C10H13N2O14P3  (extracellular)

86. demethylated antipyrine exchange
   demethylated antipyrine <=> 8,9 epxoy aflatoxin B1  (extracellular)

87. vaccenic acid exchange
   vaccenic acid <=> Ebastine c  (extracellular)

88. L-Glutamine exchange
   L-Glutamine <=> Hydroxylated ebastine  (extracellular)

89. taurochenodeoxycholate exchange
   taurochenodeoxycholate <=> Eicosatetranoic acid  (extracellular)

90. L-Serine exchange
   L-Serine <=> Elaidic acid  (extracellular)

91. 7-alpha,25-Dihydroxycholesterol exchange
   7-alpha,25-Dihydroxycholesterol <=> Estrone 3-glucosiduronic acid  (extracellular)

92. Nicotinamide exchange
   Nicotinamide <=> Estrone 3-sulfate  (extracellular)

93. Carbon monoxide exchange
   Carbon monoxide <=> etoh  (extracellular)

94. 4-Nitrophenyl sulfate exchange
   4-Nitrophenyl sulfate <=> fe2  (extracellular)

95. Glycerol exchange
   Glycerol <=> fe3  (extracellular)

96. dCTP demand
   dCTP [mitochondrion] => fol [extracellular]

97. Thymine exchange
   Thymine <=> fru  (extracellular)

98. tetracosapentaenoic acid, n-6 exchange
   tetracosapentaenoic acid, n-6 <=> fuc-L  (extracellular)

99. Nicotinate exchange
   Nicotinate <=> Glycocholate  (extracellular)

100. DM datp(n)
   dATP [nucleus] => Glycochenodeoxycholate [extracellular]

101. Inosine exchange
   Inosine <=> glc-D  (extracellular)

102. Dehydroascorbate exchange
   Dehydroascorbate <=> gln-L  (extracellular)

103. L-Asparagine exchange
   L-Asparagine <=> glu-L  (extracellular)

104. pentaglutamyl folate (THF) exchange
   pentaglutamyl folate (THF) <=> gly  (extracellular)

105. 4-Pyridoxate exchange
   4-Pyridoxate <=> glyb  (extracellular)

106. Pyridoxal exchange
   Pyridoxal <=> glyc  (extracellular)

107. Sulfate derivative of norepinephrine exchange
   Sulfate derivative of norepinephrine <=> Glycogen, structure 2 (glycogenin-1,6-{7[1,4-Glc], 4[1,4-Glc]})  (extracellular)

108. Sucrose exchange
   Sucrose <=> Glycogen, structure 4 (glycogenin-1,6-{2[1,4-Glc], [1,4-Glc]})  (extracellular)

109. Adenine exchange
   Adenine <=> gsn  (extracellular)

110. stearidonic acid exchange
   stearidonic acid C18:4, n-3 <=> Oxidized glutathione  (extracellular)

111. glycocholate exchange
   glycocholate <=> Reduced glutathione  (extracellular)

112. Bilirubin exchange
   Bilirubin <=> GTP C10H12N5O14P3  (extracellular)

113. antipyrene exchange
   Antipyrene c <=> h2o2  (extracellular)

114. Glycine betaine exchange
   Glycine betaine <=> H2O  (extracellular)

115. Creatine exchange
   Creatine <=> ha  (extracellular)

116. Lactose exchange
   Lactose <=> Hyaluronan biosynthesis, precursor 1  (extracellular)

117. tetradecanoate (n-C14:0) exchange
   tetradecanoate (n-C14:0) <=> hco3  (extracellular)

118. Phosphate exchange
   Phosphate <=> Umbelliferone; 7-Hydroxy-2H-1-Benzopyran-2-one  (extracellular)

119. D-Tagatose exchange
   D-Tagatose <=> Hexadecenoate (n-C16:1)  (extracellular)

120. Thiocyanate exchange
   Thiocyanate <=> 4,17 dihydroxy estradiol  (extracellular)

121. DM melanin(c)
   Melanin [cytoplasm] => hexc [extracellular]

122. DM sprm(c)
   Spermine [cytoplasm] => his-L [extracellular]

123. L-sulfolactate exchange
   L-sulfolactate <=> Heptadecanoate C170 C17H33O2  (extracellular)

124. GTP exchange
   GTP <=> Hydroxylated taxol  (extracellular)

125. L-Tryptophan exchange
   L-Tryptophan <=> I c  (extracellular)

126. Limonene exchange
   Limonene <=> IDP C10H11N4O11P2  (extracellular)

127. phosphatidylethanolamine (homo sapiens) exchange
   phosphatidylethanolamine (homo sapiens) <=> ile-L  (extracellular)

128. Fe2+ exchange
   Fe2+ <=> IMP C10H11N4O8P  (extracellular)

129. eicosatetranoic acid exchange
   eicosatetranoic acid <=> Myo-Inositol  (extracellular)

130. ADPribose 2'-phosphate exchange
   ADPribose 2'-phosphate <=> ins  (extracellular)

131. Phosphatidylcholine (homo sapiens) exchange
   Phosphatidylcholine (homo sapiens) <=> kdn  (extracellular)

132. Acetylcholine exchange
   Acetylcholine <=> Keratan sulfate I, degradation product 1  (extracellular)

133. ATP exchange
   ATP <=> Keratan sulfate I  (extracellular)

134. 5,6,7,8-Tetrahydrofolate exchange
   5,6,7,8-Tetrahydrofolate <=> lac-D  (extracellular)

135. fatty acid retinol exchange
   fatty acid retinol <=> lac-L  (extracellular)

136. alpha-Tocopherol demand
   alpha-Tocopherol [cytoplasm] => lcts [extracellular]

137. Deoxyribose exchange
   Deoxyribose <=> leu-L  (extracellular)

138. Biocytin exchange
   Biocytin <=> lgnc  (extracellular)

139. Folate exchange
   Folate <=> Limnen c  (extracellular)

140. Urate exchange
   Urate <=> Linoelaidic acid (all trans C18:2)  (extracellular)

141. 3-mercaptolactate-cysteine disulfide exchange
   3-mercaptolactate-cysteine disulfide <=> lnlc  (extracellular)

142. L-Thyroxine exchange
   L-Thyroxine <=> Alpha-Linolenic acid, C18:3, n-3  (extracellular)

143. hydroxylated taxol exchange
   hydroxylated taxol <=> Gamma-linolenic acid  (extracellular)

144. Cholesterol exchange
   Cholesterol <=> Lysophosphatidylcholine (homo sapiens)  (extracellular)

145. L-Proline exchange
   L-Proline <=> lys-L  (extracellular)

146. phosphatidylglycerol (homo sapiens) exchange
   phosphatidylglycerol (homo sapiens) <=> man  (extracellular)

147. 4,17 dihydroxy estradiol exchange
   4,17 dihydroxy estradiol <=> Melanin c  (extracellular)

148. Butyrate (n-C4:0) exchange
   Butyrate (n-C4:0) <=> meoh  (extracellular)

149. Fe3+ exchange
   Fe3+ <=> mepi  (extracellular)

150. 1 acyl phosphoglycerol exchange
   1 acyl phosphoglycerol <=> 3-mercaptolactate-cysteine disulfide  (extracellular)

151. alpha-Linolenic acid exchange
   alpha-Linolenic acid, C18:3, n-3 <=> met-L  (extracellular)

152. PA6 exchange
   PA6 <=> Methylglyoxal  (extracellular)

153. L-Threonine exchange
   L-Threonine <=> nac  (extracellular)

154. Perillyl alcohol exchange
   Perillyl alcohol <=> NAD+  (extracellular)

155. octadecanoate (n-C18:0) exchange
   octadecanoate (n-C18:0) <=> NADP+  (extracellular)

156. L-Aspartate exchange
   L-Aspartate <=> ncam  (extracellular)

157. gamma-Tocopherol demand
   gamma-Tocopherol [cytoplasm] => Ammonium [extracellular]

158. Deoxyinosine exchange
   Deoxyinosine <=> no  (extracellular)

159. pentadecanoate exchange
   pentadecanoate <=> Naphthalene  (extracellular)

160. L-Arabinitol exchange
   L-Arabinitol <=> Sulfate derivative of norepinephrine  (extracellular)

161. L-3-Amino-isobutanoate exchange
   L-3-Amino-isobutanoate <=> Nervonic acid  (extracellular)

162. IDP exchange
   IDP <=> Superoxide anion  (extracellular)

163. Glycine exchange
   Glycine <=> Octadecanoate (n-C18:0)  (extracellular)

164. tolbutamide exchange
   Tolbutamide c <=> Octadecenoate (n-C18:1)  (extracellular)

165. Hydrogen cyanide exchange
   Hydrogen cyanide <=> octa  (extracellular)

166. L-Glutamate exchange
   L-Glutamate <=> Omeprazole c  (extracellular)

167. cholesterol ester (from FULLR2) exchange
   cholesterol ester (from FULLR2) <=> Naphthalene epoxide  (extracellular)

168. beta-Carotene exchange
   beta-Carotene <=> orn  (extracellular)

169. glycogen, structure 4 (glycogenin-1,6-{2[1,4-Glc], [1,4-Glc]}) exchange
   glycogen, structure 4 (glycogenin-1,6-{2[1,4-Glc], [1,4-Glc]}) <=> oxa  (extracellular)

170. Acetoacetate exchange
   Acetoacetate <=> 1-alkyl 2-acteylglycerol 3-phosphocholine (homo sapiens)  (extracellular)

171. Naphthalene exchange
   Naphthalene <=> Phosphatidylcholine (homo sapiens)  (extracellular)

172. L-Isoleucine exchange
   L-Isoleucine <=> Phosphatidylethanolamine (homo sapiens)  (extracellular)

173. omeprazole exchange
   Omeprazole c <=> Perillyl alcohol  (extracellular)

174. Succinate exchange
   Succinate <=> Phosphatidylglycerol (homo sapiens)  (extracellular)

175. L-Lysine exchange
   L-Lysine <=> phe-L  (extracellular)

176. Acetone exchange
   Acetone <=> Alpha-N-Phenylacetyl-L-glutamine  (extracellular)

177. linoelaidic acid exchange
   linoelaidic acid (all trans C18:2) <=> Phosphate  (extracellular)

178. Thiamin monophosphate exchange
   Thiamin monophosphate <=> (R)-Pantothenate  (extracellular)

179. L-Valine exchange
   L-Valine <=> ppa  (extracellular)

180. retinoyl glucuronide exchange
   retinoyl glucuronide <=> pro-L  (extracellular)

181. lignoceric acid exchange
   lignoceric acid <=> Prostaglandin D2  (extracellular)

182. Bicarbonate exchange
   Bicarbonate <=> Pentadecanoate C150 C15H29O2  (extracellular)

183. hexadecenoate (n-C16:1) exchange
   Hexadecenoate (n-C16:1) <=> Pyridoxamine  (extracellular)

184. R total exchange
   R total <=> pydx  (extracellular)

185. omega hydroxy hexadecanoate (n-C16:0) exchange
   omega hydroxy hexadecanoate (n-C16:0) <=> Pyridoxine  (extracellular)

186. 1-alkyl 2-lysoglycerol 3-phosphocholine exchange
   1-alkyl 2-lysoglycerol 3-phosphocholine <=> pyr  (extracellular)

187. 1-Methylnicotinamide exchange
   1-Methylnicotinamide <=> Fatty acid retinol  (extracellular)

188. D-Ribose exchange
   D-Ribose <=> retn  (extracellular)

189. nC22:6 exchange
   cervonic acid, C22:6 n-3 <=> Retinoyl glucuronide  (extracellular)

190. nervonic acid exchange
   nervonic acid <=> rib-D  (extracellular)

191. Guanosine exchange
   Guanosine <=> PA6  (extracellular)

192. Dopamine 3-O-sulfate exchange
   Dopamine 3-O-sulfate <=> De-Fuc form of PA6  (extracellular)

193. CMP exchange
   CMP <=> ser-L  (extracellular)

194. Hydrogen peroxide exchange
   Hydrogen peroxide <=> sl-L  (extracellular)

195. omega hydroxy tetradecanoate (n-C14:0) exchange
   omega hydroxy tetradecanoate (n-C14:0) <=> so4  (extracellular)

196. Acetaldehyde exchange
   Acetaldehyde <=> Sphingosylphosphorylcholine (homo sapiens)  (extracellular)

197. adrenic acid exchange
   adrenic acid <=> Sphingosine 1-phosphate  (extracellular)

198. L-Methionine exchange
   L-Methionine <=> sprm  (extracellular)

199. Propionate exchange
   Propionate (n-C3:0) <=> srtn  (extracellular)

200. Iodide exchange
   Iodide <=> Starch, structure 1 (1,6-{7[1,4-Glc], 4[1,4-Glc]})  (extracellular)

201. aflatoxin B1 exchange
   aflatoxin B1 <=> Starch, structure 2 (1,6-{2[1,4-Glc], [1,4-Glc]})  (extracellular)

202. 7,8-Dihydrofolate exchange
   7,8-Dihydrofolate <=> Stearidonic acid C18:4, n-3  (extracellular)

203. tetracosahexaenoic acid, n-3 exchange
   tetracosahexaenoic acid, n-3 <=> succ  (extracellular)

204. (E)-carveol exchange
   (E)-carveol <=> Sucrose C12H22O11  (extracellular)

205. cholesterol ester exchange
   cholesterol ester <=> Triacylglycerol (homo sapiens)  (extracellular)

206. 4 hydroxy debrisoquine exchange
   4 hydroxy debrisoquine <=> tagat-D  (extracellular)

207. Methylglyoxal exchange
   Methylglyoxal <=> taur  (extracellular)

208. L-Ascorbate exchange
   L-Ascorbate <=> Paclitaxel  (extracellular)

209. tetracosapentaenoic acid, n-3 exchange
   tetracosapentaenoic acid, n-3 <=> Taurocholic acid C26H45NO7S  (extracellular)

210. Pyruvate exchange
   Pyruvate <=> Thiocyanate  (extracellular)

211. octanoate (n-C8:0) exchange
   octanoate (n-C8:0) <=> Taurochenodeoxycholate  (extracellular)

212. Arachidic acid exchange
   Arachidic acid <=> Tetracosahexaenoic acid, n-3  (extracellular)

213. Ornithine exchange
   Ornithine <=> Tetracosapentaenoic acid, n-3  (extracellular)

214. Taurine exchange
   Taurine <=> Tetracosapentaenoic acid, n-6  (extracellular)

215. Uracil exchange
   Uracil <=> Tetracosatetraenoic acid n-6  (extracellular)

216. gamma-Tocopherol exchange
   gamma-Tocopherol <=> thf  (extracellular)

217. L-Tyrosine exchange
   L-Tyrosine <=> thm  (extracellular)

218. elaidic acid exchange
   elaidic acid <=> Thiamin monophosphate  (extracellular)

219. 5-Methyltetrahydrofolate exchange
   5-Methyltetrahydrofolate <=> Thiamin triphosphate C12H16N4O10P3S  (extracellular)

220. Triiodothyronine sulfate exchange
   Triiodothyronine sulfate <=> thr-L  (extracellular)

221. 7-alpha,24(S)-Dihydroxycholesterol exchange
   7-alpha,24(S)-Dihydroxycholesterol <=> thym  (extracellular)

222. Nicotinamide adenine dinucleotide exchange
   NAD+ <=> thyox-L  (extracellular)

223. H2O exchange
   H2O <=> Timnodonic acid C20:5, n-3  (extracellular)

224. D-Alanine exchange
   D-Alanine <=> Tolbutamide c  (extracellular)

225. Oxidized glutathione exchange
   Oxidized glutathione <=> Triiodothyronine sulfate  (extracellular)

226. dATP demand
   dATP [mitochondrion] => trp-L [extracellular]

227. L-Fucose exchange
   L-Fucose <=> tsul  (extracellular)

228. DM dgtp(m)
   dGTP [mitochondrion] => Tetradecanoate (n-C14:0) [extracellular]

229. Oxalate exchange
   Oxalate <=> Tyramine O-sulfate  (extracellular)

230. hyaluronan exchange
   hyaluronan <=> tyr-L  (extracellular)

231. IMP exchange
   IMP <=> ura  (extracellular)

232. Prostaglandin D2 exchange
   Prostaglandin D2 <=> Urate C5H4N4O3  (extracellular)

233. L-Alanine exchange
   L-Alanine <=> Urea CH4N2O  (extracellular)

234. Sulfate exchange
   Sulfate <=> uri  (extracellular)

235. (R)-Pantothenate exchange
   (R)-Pantothenate <=> UTP C9H11N2O15P3  (extracellular)

236. 8,9 epxoy aflatoxin B1 exchange
   8,9 epxoy aflatoxin B1 <=> vacc  (extracellular)

237. Tyramine O-sulfate exchange
   Tyramine O-sulfate <=> val-L  (extracellular)

238. hydroxy coumarin exchange
   hydroxy coumarin <=> Calciol; (+)-Vitamin D3  (extracellular)

239. ADPribose exchange
   ADPribose <=> Omega hydroxy hexadecanoate (n-C16:0)  (extracellular)

240. R total 2 position exchange
   R total 2 position <=> Omega hydroxy tetradecanoate (n-C14:0)  (extracellular)

241. 3,4-Dihydroxyphenylethyleneglycol exchange
   3,4-Dihydroxyphenylethyleneglycol <=> Cholesterol ester (from FULLR2)  (extracellular)

242. 5-Formyltetrahydrofolate exchange
   5-Formyltetrahydrofolate <=> Cholesterol ester  (extracellular)

243. alpha-Tocopherol exchange
   alpha-Tocopherol <=> 7-alpha,24(S)-Dihydroxycholesterol  (extracellular)

244. timnodonic acid exchange
   timnodonic acid C20:5, n-3 <=> 7-alpha,25-Dihydroxycholesterol  (extracellular)

245. L-Histidine exchange
   L-Histidine <=> 7-alpha,27-Dihydroxycholesterol  (extracellular)

246. Thiamin triphosphate exchange
   Thiamin triphosphate <=> yvite  (extracellular)

247. ebastine exchange
   Ebastine c <=> yvite  (extracellular)